GCA_000297775.1 (dienerlab/2026_strain_course): genome-scale metabolic model of an organism or community that the file does not name
File GCA_000297775.1.xml.gz in the GitHub repository dienerlab/2026_strain_course.
gapseq version: 2.1.0; Sequence DB version: 1.5 (Bacteria, 2026-05-29)

The model has 1419 reactions, 1314 metabolites and 349 genes. Metabolites by compartment: cytosol 1134, extracellular space 170, periplasm 10.

Subsystems (reactions, genes):
- Reactions with no subsystem: 343, 80
- Exchange and demand reactions: 171, 0
- palmitate biosynthesis II (type II fatty acid synthase): 114, 11
- stearate biosynthesis II (bacteria and plants): 114, 11
- PWY-8279: 113, 11
- stearate biosynthesis IV: 100, 10
- fatty acid elongation -- saturated: 88, 9
- anteiso-branched-chain fatty acid biosynthesis: 87, 12
- odd iso-branched-chain fatty acid biosynthesis: 87, 12
- even iso-branched-chain fatty acid biosynthesis: 87, 12
- palmitoleate biosynthesis I (from (5Z)-dodec-5-enoate): 81, 11
- streptorubin B biosynthesis: 77, 9
- mycolate biosynthesis: 77, 10
- 8-amino-7-oxononanoate biosynthesis I: 75, 9
- gondoate biosynthesis (anaerobic): 75, 9
- oleate biosynthesis IV (anaerobic): 75, 9
- (5Z)-dodecenoate biosynthesis II: 75, 9
- (5Z)-dodecenoate biosynthesis I: 75, 9
- cis-vaccenate biosynthesis: 71, 11
- 8-amino-7-oxononanoate biosynthesis IV: 58, 7
- octane oxidation: 57, 6
- pyrimidine deoxyribonucleotides de novo biosynthesis I: 53, 9
- pyrimidine deoxyribonucleotides de novo biosynthesis III: 51, 8
- PWY-8427: 44, 6
- palmitate biosynthesis I (type I fatty acid synthase): 40, 12
- 6-gingerol analog biosynthesis (engineered): 39, 5
- pyrimidine deoxyribonucleotides biosynthesis from CTP: 38, 8
- pyrimidine deoxyribonucleotides de novo biosynthesis II: 38, 8
- long-chain fatty acid activation: 33, 4
- wax esters biosynthesis II: 33, 4
- long chain fatty acid ester synthesis (engineered): 33, 4
- fatty acid salvage: 33, 4
- oleate beta-oxidation: 33, 4
- UTP and CTP dephosphorylation I: 31, 4
- tunicamycin biosynthesis: 30, 2
- L-tryptophan degradation V (side chain pathway): 30, 4
- methylglyoxal degradation III: 27, 4
- aerobic respiration I (cytochrome c): 25, 4
- gluconeogenesis I: 24, 11
- aromatic biogenic amine degradation (bacteria): 24, 2
- ethanol degradation II: 24, 4
- BIFIDOSHUNT2: 24, 9
- Bifidobacterium shunt: 24, 9
- Calvin-Benson-Bassham cycle: 24, 8
- hypotaurine degradation: 23, 2
- limonene degradation IV (anaerobic): 23, 2
- adenosine deoxyribonucleotides de novo biosynthesis II: 21, 3
- guanosine deoxyribonucleotides de novo biosynthesis II: 21, 3
- tRNA charging: 21, 21
- pyrimidine deoxyribonucleotide phosphorylation: 20, 6
- guanosine ribonucleotides de novo biosynthesis: 19, 6
- NAD salvage pathway III (to nicotinamide riboside): 18, 4
- glycolysis I (from glucose 6-phosphate): 18, 9
- TCA cycle IV (2-oxoglutarate decarboxylase): 18, 8
- Fe(II) oxidation: 18, 2
- UTP and CTP de novo biosynthesis: 17, 5
- purine deoxyribonucleosides salvage: 17, 5
- guanosine deoxyribonucleotides de novo biosynthesis I: 17, 2
- adenosine deoxyribonucleotides de novo biosynthesis: 17, 2
- inosine 5'-phosphate degradation: 17, 2
- reductive TCA cycle I: 17, 6
- reductive TCA cycle II: 17, 6
- methylaspartate cycle: 17, 6
- TCA cycle V (2-oxoglutarate synthase): 17, 6
- TCA cycle I (prokaryotic): 17, 6
- TCA cycle VIII (Chlamydia): 17, 6
- formaldehyde assimilation II (assimilatory RuMP Cycle): 17, 4
- pentose phosphate pathway (non-oxidative branch) II: 17, 4
- phosphatidylethanolamine biosynthesis I: 17, 1
- ppGpp biosynthesis: 16, 7
- peptidoglycan recycling I: 15, 7
- pyrimidine deoxyribonucleotides dephosphorylation: 15, 1
- NAD phosphorylation and dephosphorylation: 15, 4
- CMP phosphorylation: 15, 4
- guanosine nucleotides degradation III: 15, 1
- adenosine nucleotides degradation II: 15, 1
- partial TCA cycle (obligate autotrophs): 15, 5
- TCA cycle VII (acetate-producers): 15, 5
- TCA cycle VI (Helicobacter): 15, 5
- NADH to cytochrome bd oxidase electron transfer I: 15, 3
- NADH to cytochrome bo oxidase electron transfer I: 15, 3
- glycolysis II (from fructose 6-phosphate): 14, 8
- PEPTIDOGLYCANSYN-PWY2: 14, 11
- FOLATE-SYN-GS1: 14, 6
- glycolysis III (from glucose): 14, 7
- heterolactic fermentation: 14, 9
- methylerythritol phosphate pathway I: 14, 7
- glycerol-3-phosphate to fumarate electron transfer: 14, 3
- (S)-lactate fermentation to propanoate, acetate and hydrogen: 13, 8
- PWY-8086-GS: 13, 8
- pentose phosphate pathway (non-oxidative branch): 13, 3
- methylerythritol phosphate pathway II: 13, 7
- fatty acid biosynthesis initiation I: 13, 11
- UDP-N-acetylmuramoyl-pentapeptide biosynthesis II (lysine-containing): 12, 9
- L-phenylalanine degradation II (anaerobic): 12, 3
- L-tyrosine degradation II: 12, 1
- 4-hydroxyphenylpyruvate biosynthesis: 12, 1
- L-tyrosine degradation IV (to 4-methylphenol): 12, 1
- L-tyrosine degradation V (Stickland reaction): 12, 1
- L-tyrosine degradation I: 12, 1
- L-tyrosine biosynthesis I: 12, 1
- guanine and guanosine salvage II: 12, 1
- sucrose degradation II (sucrose synthase): 11, 3
- L-phenylalanine biosynthesis I: 11, 1
- L-phenylalanine degradation VI (Stickland reaction): 11, 1
- UMP biosynthesis I: 11, 5
- glycolysis IV (plant cytosol): 11, 8
- L-leucine biosynthesis: 11, 7
- pentose phosphate pathway (partial): 11, 2
- L-histidine biosynthesis: 11, 10
- nitrate reduction X (dissimilatory, periplasmic): 11, 2
- L-arginine biosynthesis II (acetyl cycle): 10, 9
- UDP-N-acetylmuramoyl-pentapeptide biosynthesis I (meso-diaminopimelate containing): 10, 9
- pyruvate fermentation to propanoate I: 10, 5
- incomplete reductive TCA cycle: 10, 5
- L-isoleucine biosynthesis II: 10, 6
- di-trans,poly-cis-undecaprenyl phosphate biosynthesis: 10, 2
- peptidoglycan recycling II: 9, 2
- L-arginine biosynthesis I (via L-ornithine): 9, 9
- glyoxylate cycle: 9, 2
- PWY-8017-2: 9, 1
- indole-3-acetate biosynthesis VI (bacteria): 9, 1
- L-tryptophan degradation IV (via indole-3-lactate): 9, 1
- UDP-N-acetyl-D-glucosamine biosynthesis I: 9, 5
- sucrose degradation IV (sucrose phosphorylase): 9, 2
- starch biosynthesis: 9, 2
- 3-methylbutanol biosynthesis (engineered): 9, 8
- mandelate degradation I: 9, 2
- MUC-GLYCAN DEG: 8, 1
- chitin degradation II (Vibrio): 8, 1
- chitin degradation III (Serratia): 8, 1
- NAD phosphorylation and transhydrogenation: 8, 1
- ammonia assimilation cycle III: 8, 4
- L-arginine biosynthesis III (via N-acetyl-L-citrulline): 8, 8
- D-galactose degradation I (Leloir pathway): 8, 2
- formaldehyde assimilation I (serine pathway): 8, 5
- L-glutamate degradation II: 8, 3
- UMP biosynthesis II: 8, 5
- UDP-N-acetylmuramoyl-pentapeptide biosynthesis III (meso-diaminopimelate containing): 8, 6
- 1,3-propanediol biosynthesis (engineered): 8, 2
- glycerol degradation I: 8, 2
- inosine-5'-phosphate biosynthesis I: 8, 4
- L-isoleucine biosynthesis I (from threonine): 8, 2
- 4-coumarate degradation (anaerobic): 8, 4
- 4-coumarate degradation (aerobic): 8, 4
- trans-caffeate degradation (aerobic): 8, 4
- bacterial bioluminescence: 8, 3
- glycerol-3-phosphate to cytochrome bo oxidase electron transfer: 8, 3
- succinate to cytochrome bo oxidase electron transfer: 8, 4
- succinate to cytochrome bd oxidase electron transfer: 8, 4
- UTP and CTP dephosphorylation II: 7, 3
- L-asparagine biosynthesis III (tRNA-dependent): 7, 5
- UDP-alpha-D-glucose biosynthesis I: 7, 2
- L-arginine degradation X (arginine monooxygenase pathway): 7, 1
- indole-3-acetate biosynthesis III (bacteria): 7, 1
- indole-3-acetate biosynthesis IV (bacteria): 7, 1
- acrylonitrile degradation I: 7, 1
- L-aspartate degradation I: 7, 1
- L-aspartate biosynthesis: 7, 1
- sulfolactate degradation III: 7, 1
- (R)-cysteate degradation: 7, 1
- L-lysine degradation X: 7, 4
- L-lysine degradation I: 7, 4
- UMP biosynthesis III: 7, 4
- pyruvate fermentation to butanol I: 7, 4
- L-methionine biosynthesis I: 7, 1
- L-cysteine degradation II: 7, 0
- S-(6-hydroxy-4-methylhexan-4-yl)-L-cysteinylglycine degradation: 7, 1
- folate polyglutamylation: 7, 3
- L-isoleucine biosynthesis III: 7, 2
- L-isoleucine biosynthesis IV: 7, 2
- L-valine biosynthesis: 7, 2
- myo-inositol biosynthesis: 7, 1
- 1,3-dimethylbenzene degradation to 3-methylbenzoate: 7, 2
- 1,4-dimethylbenzene degradation to 4-methylbenzoate: 7, 2
- 2,5-xylenol and 3,5-xylenol degradation: 7, 5
- pyridoxal 5'-phosphate biosynthesis I: 7, 5
- formate to nitrite electron transfer: 7, 2
- LNT-DEGRADATION: 7, 1
- glycerophosphodiester degradation: 7, 1
- nitrate reduction IX (dissimilatory): 7, 1
- glycerol-3-phosphate to hydrogen peroxide electron transport: 7, 1
- NADH to fumarate electron transfer: 7, 2
- hydrogen to fumarate electron transfer: 7, 2
- succinate to chytochrome c oxidase via cytochrome c6: 7, 2
- succinate to cytochrome c oxidase via plastocyanin: 7, 2
- succinate to plastoquinol oxidase: 7, 2
- tetrapyrrole biosynthesis I (from glutamate): 6, 5
- PWY-8148: 6, 1
- flavin biosynthesis I (bacteria and plants): 6, 3
- L-arginine degradation I (arginase pathway): 6, 2
- L-proline degradation I: 6, 2
- ethylene biosynthesis II (microbes): 6, 2
- L-alanine degradation I: 6, 2
- ansatrienin biosynthesis: 6, 2
- PWY-8072: 6, 2
- L-lysine biosynthesis I: 6, 7
- L-lysine biosynthesis II: 6, 7
- purine nucleobases degradation II (anaerobic): 6, 3
- L-lysine degradation V: 6, 3
- L-ornithine degradation II (Stickland reaction): 6, 3
- ethylene glycol biosynthesis (engineered): 6, 5
- L-cysteine biosynthesis III (from L-homocysteine): 6, 0
- putrescine degradation I: 6, 3
- L-valine degradation I: 6, 3
- N10-formyl-tetrahydrofolate biosynthesis: 6, 3
- dTDP-L-rhamnose biosynthesis: 6, 2
- IMPSYN-HIGH-HCO3: 6, 4
- 3-chlorotoluene degradation II: 6, 2
- D-phenylglycine degradation: 6, 2
- toluene degradation to benzoate: 6, 2
- m-cresol degradation: 6, 2
- coumarins biosynthesis (engineered): 6, 2
- pinoresinol degradation: 6, 2
- acyl-[acyl-carrier protein] thioesterase pathway: 6, 2
- palmitoleate biosynthesis II (plants and bacteria): 6, 2
- mycobacterial sulfolipid biosynthesis: 6, 2
- NAD salvage pathway I (PNC VI cycle): 5, 3
- phosphate acquisition: 5, 3
- adenosine ribonucleotides de novo biosynthesis: 5, 3
- urea cycle: 5, 5
- L-glutamate biosynthesis I: 5, 3
- glutaminyl-tRNAgln biosynthesis via transamidation: 5, 3
- heme b biosynthesis I (aerobic): 5, 2
- heme b biosynthesis V (aerobic): 5, 2
- erythro-tetrahydrobiopterin biosynthesis I: 5, 1
- 6-hydroxymethyl-dihydropterin diphosphate biosynthesis I: 5, 1
- preQ0 biosynthesis: 5, 1
- threo-tetrahydrobiopterin biosynthesis: 5, 1
- 6-hydroxymethyl-dihydropterin diphosphate biosynthesis IV (Plasmodium): 5, 1
- tetrahydromonapterin biosynthesis: 5, 1
- L-lysine biosynthesis VI: 5, 5
- ARGSYN-SUCC-PWY: 5, 5
- L-arginine biosynthesis IV (archaebacteria): 5, 5
- vancomycin resistance II: 5, 2
- staphyloferrin A biosynthesis: 5, 2
- staphylopine biosynthesis: 5, 2
- PWY-8140: 5, 2
- Entner-Doudoroff pathway III (semi-phosphorylative): 5, 5
- erythritol biosynthesis I: 5, 4
- GDP-mannose biosynthesis: 5, 2
- L-cysteine biosynthesis I: 5, 1
- uracil degradation I (reductive): 5, 3
- thymine degradation: 5, 3
- folate transformations I: 5, 3
- glucose and glucose-1-phosphate degradation: 5, 1
- glycogen degradation I: 5, 1
- glycogen biosynthesis I (from ADP-D-Glucose): 5, 1
- GDP-glucose biosynthesis: 5, 1
- streptomycin biosynthesis: 5, 1
- glycogen degradation II: 5, 1
- glycogen biosynthesis III (from alpha-maltose 1-phosphate): 5, 1
- glucosylglycerol biosynthesis: 5, 1
- CDP-6-deoxy-D-gulose biosynthesis: 5, 1
- butanol and isobutanol biosynthesis (engineered): 5, 5
- diethylphosphate degradation: 5, 3
- pyruvate fermentation to isobutanol (engineered): 5, 3
- 4-nitrotoluene degradation I: 5, 2
- p-cymene degradation to p-cumate: 5, 2
- (-)-dehydrodiconiferyl alcohol degradation: 5, 2
- tetrahydropteridine recycling: 5, 1
- mycobactin biosynthesis: 5, 6
- peptidoglycan maturation (meso-diaminopimelate containing): 5, 3
- L-carnitine degradation III: 4, 3
- ammonia assimilation cycle II: 4, 2
- L-aspartate degradation II (aerobic): 4, 3
- L-aspartate degradation III (anaerobic): 4, 3
- L-asparagine degradation I: 4, 2
- L-glutamine degradation I: 4, 2
- L-ornithine biosynthesis I: 4, 5
- heme b biosynthesis II (oxygen-independent): 4, 3
- L-lysine biosynthesis III: 4, 4
- THRBIOSYN-GS: 4, 4
- 4-aminobutanoate degradation III: 4, 2
- sucrose degradation III (sucrose invertase): 4, 1
- 1,5-anhydrofructose degradation: 4, 1
- sucrose biosynthesis III: 4, 1
- formaldehyde oxidation I: 4, 1
- putrescine degradation IV: 4, 3
- photorespiration II: 4, 3
- L-valine degradation II: 4, 3
- sedoheptulose bisphosphate bypass: 4, 1
- L-leucine degradation I: 4, 2
- bisabolene biosynthesis (engineered): 4, 1
- 4-hydroxymandelate degradation: 4, 2
- CMP-3-deoxy-D-manno-octulosonate biosynthesis: 4, 3
- tetrahydrofolate biosynthesis: 4, 2
- tetrahydrofolate biosynthesis II: 4, 2
- thiamine salvage IV (yeast): 4, 5
- 4-nitrophenol degradation I: 4, 2
- 4-hydroxyacetophenone degradation: 4, 2
- coenzyme A biosynthesis I (prokaryotic): 4, 2
- 3,8-divinyl-chlorophyllide a biosynthesis I (aerobic, light-dependent): 4, 1
- 3,8-divinyl-chlorophyllide a biosynthesis III (aerobic, light independent): 4, 1
- ubiquinol-7 biosynthesis (prokaryotic): 4, 1
- ubiquinol-9 biosynthesis (prokaryotic): 4, 1
- ubiquinol-10 biosynthesis (prokaryotic): 4, 1
- ubiquinol-8 biosynthesis (eukaryotic): 4, 1
- ubiquinol-8 biosynthesis (prokaryotic): 4, 1
- heptadecane biosynthesis: 4, 3
- alkane biosynthesis I: 4, 3
- tetrapyrrole biosynthesis II (from glycine): 3, 2
- EXC-STARCH-N27: 3, 4
- oleandomycin activation/inactivation: 3, 4
- ATP biosynthesis: 3, 2
- ethylene biosynthesis III (microbes): 3, 2
- polyphosphate metabolism: 3, 5
- lactate biosynthesis (archaea): 3, 3
- tetracenomycin C biosynthesis: 3, 2
- curacin A biosynthesis: 3, 2
- L-proline biosynthesis I: 3, 2
- L-glutamine biosynthesis I: 3, 1
- mycolyl-arabinogalactan-peptidoglycan complex biosynthesis: 3, 1
- UDP-alpha-D-galactose biosynthesis: 3, 1
- dipicolinate biosynthesis: 3, 3
- 5,6-dimethylbenzimidazole biosynthesis I (aerobic): 3, 2
- 1,2-dichloroethane degradation: 3, 2
- CMP-legionaminate biosynthesis I: 3, 3
- putrescine degradation V: 3, 2
- 2,4-dinitrotoluene degradation: 3, 2
- reductive acetyl coenzyme A pathway I (homoacetogenic bacteria): 3, 2
- LWP-GS: 3, 2
- formate assimilation into 5,10-methylenetetrahydrofolate: 3, 2
- reductive glycine pathway of autotrophic CO2 fixation: 3, 2
- glycine betaine degradation I: 3, 1
- glycine betaine degradation III: 3, 1
- 5-aminoimidazole ribonucleotide biosynthesis I: 3, 3
- 5-aminoimidazole ribonucleotide biosynthesis II: 3, 3
- pyrimidine ribonucleosides salvage III: 3, 3
- L-alanine biosynthesis I: 3, 1
- L-isoleucine degradation I: 3, 1
- L-isoleucine biosynthesis V: 3, 1
- L-leucine degradation IV (Stickland reaction): 3, 1
- L-valine degradation III (oxidative Stickland reaction): 3, 1
- PWY-8184: 3, 1
- L-leucine degradation V (oxidative Stickland reaction): 3, 1
- mono-trans, poly-cis decaprenyl phosphate biosynthesis: 3, 1
- D-arabinose degradation I: 3, 3
- CMP-8-amino-3,8-dideoxy-D-manno-octulosonate biosynthesis: 3, 2
- 1,4-dichlorobenzene degradation: 3, 2
- gamma-hexachlorocyclohexane degradation: 3, 2
- resorcinol degradation: 3, 2
- pentachlorophenol degradation: 3, 2
- 4-nitrophenol degradation II: 3, 2
- 4-sulfocatechol degradation: 3, 2
- 3,5-dichlorocatechol degradation: 3, 2
- 4-chlorocatechol degradation: 3, 2
- 3-chlorocatechol degradation I (ortho): 3, 2
- 4,5-dichlorocatechol degradation: 3, 2
- 3,4,6-trichlorocatechol degradation: 3, 2
- chlorosalicylate degradation: 3, 2
- 2,4,6-trichlorophenol degradation: 3, 2
- 3-chlorocatechol degradation II (ortho): 3, 2
- 2,4,5-trichlorophenoxyacetate degradation: 3, 2
- 4-aminophenol degradation: 3, 2
- gamma-resorcylate degradation II: 3, 2
- gamma-resorcylate degradation I: 3, 2
- 3,8-divinyl-chlorophyllide a biosynthesis II (anaerobic): 3, 2
- heme b biosynthesis IV (Gram-positive bacteria): 3, 2
- toxoflavin biosynthesis: 3, 1
- S-methyl-5-thio-alpha-D-ribose 1-phosphate degradation II: 3, 2
- S-methyl-5-thio-alpha-D-ribose 1-phosphate degradation III: 3, 2
- 4-amino-2-methyl-5-diphosphomethylpyrimidine biosynthesis: 3, 2
- lipid IVA biosynthesis: 3, 3
- lipid IVA biosynthesis (P. putida): 3, 3
- lipid IVA biosynthesis (P. gingivalis): 3, 3
- lipid IVA biosynthesis (generic): 3, 3
- lipid IVA biosynthesis (2,3-diamino-2,3-dideoxy-D-glucopyranose-containing): 3, 3
- lipid IVA biosynthesis (Vibrio cholerae serogroup O1 El Tor): 3, 3
- lipid IVA biosynthesis (H. pylori): 3, 3
- L-methionine degradation II: 3, 0
- ADP-L-glycero-beta-D-manno-heptose biosynthesis: 3, 3
- nonaprenyl diphosphate biosynthesis I: 3, 1
- thiazole component of thiamine diphosphate biosynthesis II: 3, 2
- thiazole component of thiamine diphosphate biosynthesis I: 3, 2
- THIAZOLE-SYN-GS1: 3, 2
- vanillin and vanillate degradation I: 3, 2
- vanillin and vanillate degradation II: 3, 2
- nitrate reduction IV (dissimilatory): 3, 1
- menaquinol-8 biosynthesis: 3, 1
- menaquinol-7 biosynthesis: 3, 1
- menaquinol-9 biosynthesis: 3, 1
- menaquinol-6 biosynthesis: 3, 1
- menaquinol-10 biosynthesis: 3, 1
- menaquinol-11 biosynthesis: 3, 1
- menaquinol-12 biosynthesis: 3, 1
- menaquinol-13 biosynthesis: 3, 1
- menaquinol-4 biosynthesis I: 3, 1
- thioredoxin pathway: 3, 1
- 3-hydroxypropanoate cycle: 3, 3
- glyoxylate assimilation: 3, 3
- biotin-carboxyl carrier protein assembly: 3, 3
- mupirocin biosynthesis: 3, 7
- molybdopterin biosynthesis: 3, 2
- PPI-HYD: 2, 1
- (aminomethyl)phosphonate degradation: 2, 1
- glyphosate degradation III: 2, 1
- NA-F0F1ATPSYN: 2, 2
- PI-ABC-TRANS: 2, 7
- molybdenum cofactor biosynthesis: 2, 4
- arsenate detoxification I: 2, 7
- NAD salvage pathway II (PNC IV cycle): 2, 1
- flavin biosynthesis IV (mammalian): 2, 1
- L-methionine degradation I (to L-homocysteine): 2, 1
- S-adenosyl-L-methionine cycle II: 2, 1
- S-adenosyl-L-methionine salvage I: 2, 1
- PWY-6151-GS: 2, 1
- S-adenosyl-L-methionine biosynthesis: 2, 1
- L-rhamnose degradation II: 2, 2
- L-lactaldehyde degradation (aerobic): 2, 2
- L-malate degradation II: 2, 1
- protocatechuate degradation I (meta-cleavage pathway): 2, 3
- acetate and ATP formation from acetyl-CoA II: 2, 2
- L-arabinose degradation III: 2, 3
- D-xylose degradation V: 2, 3
- type I lipoteichoic acid biosynthesis (S. aureus): 2, 1
- L-homoserine biosynthesis: 2, 2
- ectoine biosynthesis: 2, 2
- spermidine biosynthesis II: 2, 2
- PWY-6559-2: 2, 2
- norspermidine biosynthesis: 2, 2
- grixazone biosynthesis: 2, 2
- L-methionine biosynthesis IV: 2, 2
- platensimycin biosynthesis: 2, 2
- cremeomycin biosynthesis: 2, 2
- purine nucleobases degradation I (anaerobic): 2, 2
- pyruvate fermentation to lactate: 2, 1
- 4-hydroxyphenylacetate degradation: 2, 2
- glycine biosynthesis IV: 2, 0
- L-threonine degradation IV: 2, 0
- PWY3: 2, 1
- glycine biosynthesis I: 2, 1
- PRPP biosynthesis: 2, 1
- RIB5PISOM-RXN-PWY: 2, 1
- 2'-deoxy-alpha-D-ribose 1-phosphate degradation: 2, 1
- purine ribonucleosides degradation: 2, 1
- GAPDHSYNEC-RXN-PWY: 2, 1
- pyrimidine ribonucleosides salvage II: 2, 3
- mevalonate pathway II (archaea): 2, 0
- isoprene biosynthesis II (engineered): 2, 0
- mevalonate pathway I: 2, 0
- formaldehyde oxidation VII (THF pathway): 2, 1
- adenine and adenosine salvage II: 2, 1
- ethylene glycol degradation: 2, 2
- L-threonine biosynthesis: 2, 2
- trans, trans-farnesyl diphosphate biosynthesis: 2, 1
- L-lysine biosynthesis V: 2, 2
- Entner-Doudoroff shunt: 2, 1
- pyrimidine deoxyribonucleosides salvage: 2, 1
- glycine betaine biosynthesis I (Gram-negative bacteria): 2, 2
- choline degradation I: 2, 2
- glycine betaine biosynthesis II (Gram-positive bacteria): 2, 2
- 1,2-propanediol biosynthesis from lactate (engineered): 2, 4
- dTDP-N-acetylthomosamine biosynthesis: 2, 3
- hydroxymethylpyrimidine salvage: 2, 1
- 4-nitrotoluene degradation II: 2, 2
- 4-chloronitrobenzene degradation: 2, 2
- 2-amino-3-carboxymuconate semialdehyde degradation to 2-hydroxypentadienoate: 2, 2
- 2-aminophenol degradation: 2, 2
- 2-carboxy-1,4-naphthoquinol biosynthesis: 2, 1
- L-serine biosynthesis I: 2, 1
- S-methyl-5-thio-alpha-D-ribose 1-phosphate degradation I: 2, 1
- 5'-deoxyadenosine degradation I: 2, 1
- 5'-deoxyadenosine degradation II: 2, 1
- Kdo transfer to lipid IVA I: 2, 1
- Kdo transfer to lipid IVA (P. putida): 2, 1
- Kdo transfer to lipid IVA (P. gingivalis): 2, 1
- Kdo transfer to lipid IVA (generic): 2, 1
- Kdo transfer to lipid IVA (Brucella): 2, 1
- Kdo transfer to lipid IVA (H. pylori): 2, 1
- dimethyl sulfide biosynthesis from methionine: 2, 0
- proline to cytochrome bo oxidase electron transfer: 2, 4
- 4-toluenesulfonate degradation I: 2, 2
- conversion of succinate to propanoate: 2, 2
- two-component alkanesulfonate monooxygenase: 2, 1
- candicidin biosynthesis: 2, 2
- MQL6-NADH-OXIDO: 2, 1
- NADH to cytochrome bo oxidase electron transfer II: 2, 3
- NADH to cytochrome bd oxidase electron transfer II: 2, 3
- NADH repair (prokaryotes): 2, 1
- NADPH repair (prokaryotes): 2, 1
- [2Fe-2S] iron-sulfur cluster biosynthesis: 2, 1
- tRNA-uridine 2-thiolation and selenation (bacteria): 2, 1
- bis(guanylyl molybdopterin) cofactor sulfurylation: 2, 1
- cytidylyl molybdenum cofactor sulfurylation: 2, 1
- L-alanine biosynthesis III: 2, 1
- dipyrromethane cofactor biosynthesis: 1, 1
- arsenate detoxification III (mycothiol): 1, 2
- poly(ribitol phosphate) wall teichoic acid biosynthesis I (B. subtilis): 1, 2
- poly(ribitol phosphate) wall teichoic acid biosynthesis II (S. aureus): 1, 2
- poly(3-O-beta-D-glucopyranosyl-N-acetylgalactosamine 1-phosphate) wall teichoic acid biosynthesis: 1, 2
- arsenate detoxification II: 1, 2
- roxarsone degradation I: 1, 2
- PWY-8421: 1, 2
- PWY-8422: 1, 2
- PWY-8423: 1, 2
- PWY2B4Q-9: 1, 2
- poly(glycerol phosphate) wall teichoic acid biosynthesis: 1, 2
- guadinomine B biosynthesis: 1, 1
- methylglyoxal degradation VII: 1, 2
- methylgallate degradation: 1, 1
- L-glutamate biosynthesis II: 1, 1
- L-glutamine degradation II: 1, 1
- L-glutamate biosynthesis III: 1, 1
- L-glutamate degradation X: 1, 1
- L-alanine degradation II (to D-lactate): 1, 1
- L-alanine biosynthesis II: 1, 1
- PWY-8189: 1, 1
- trans-4-hydroxy-L-proline degradation II: 1, 2
- D-galacturonate degradation II: 1, 2
- D-galactarate degradation II: 1, 2
- D-glucarate degradation II: 1, 2
- D-glucuronate degradation II: 1, 2
- L-lyxonate degradation: 1, 2
- oxalate degradation IV: 1, 4
- superoxide radicals degradation: 1, 1
- glycine biosynthesis III: 1, 3
- UDP-N-acetyl-D-galactosamine biosynthesis I: 1, 1
- teichuronic acid biosynthesis (B. subtilis 168): 1, 1
- desferrioxamine E biosynthesis: 1, 1
- desferrioxamine B biosynthesis: 1, 1
- bisucaberin biosynthesis: 1, 1
- aminopropylcadaverine biosynthesis: 1, 1
- PWY0-1601: 1, 1
- PWY-8402: 1, 1
- PWY-8419: 1, 2
- formate oxidation to CO2: 1, 1
- oxalate degradation III: 1, 1
- oxalate degradation VI: 1, 1
- roseoflavin biosynthesis: 1, 1
- L-arginine degradation IV (arginine decarboxylase/agmatine deiminase pathway): 1, 1
- putrescine biosynthesis I: 1, 1
- putrescine biosynthesis II: 1, 1
- spermidine biosynthesis III: 1, 1
- arginine dependent acid resistance: 1, 1
- L-arginine degradation III (arginine decarboxylase/agmatinase pathway): 1, 1
- formaldehyde oxidation IV (thiol-independent): 1, 2
- thiamine diphosphate biosynthesis II (Bacillus): 1, 1
- thiamine diphosphate biosynthesis I (E. coli): 1, 1
- thiamine salvage I: 1, 1
- INDOLE-SALVAGE-PWY: 1, 1
- L-homophenylalanine biosynthesis: 1, 1
- 4-aminobutanoate degradation I: 1, 2
- N-methylpyrrolidone degradation: 1, 2
- nicotine degradation I (pyridine pathway): 1, 2
- 4-aminobutanoate degradation II: 1, 2
- nicotine degradation II (pyrrolidine pathway): 1, 2
- jadomycin biosynthesis: 1, 2
- L-cysteine degradation III: 1, 1
- muropeptide degradation: 1, 1
- pyrimidine nucleobases salvage I: 1, 1
- type IV lipoteichoic acid biosynthesis (S. pneumoniae): 1, 1
- cell-surface glycoconjugate-linked phosphocholine biosynthesis: 1, 1
- prenylated FMNH2 biosynthesis: 1, 1
- phosphatidylcholine biosynthesis I: 1, 1
- ethanol degradation I: 1, 2
- acetylene degradation: 1, 2
- pyruvate fermentation to ethanol I: 1, 2
- pyruvate fermentation to ethanol II: 1, 2
- pyruvate fermentation to ethanol III: 1, 2
- cytidine-5'-diphosphate-glycerol biosynthesis: 1, 2
- (S)-propane-1,2-diol degradation: 1, 2
- ethanolamine utilization: 1, 2
- ascorbate glutathione cycle: 1, 1
- L-histidine degradation I: 1, 1
- L-histidine degradation II: 1, 1
- 4-oxopentanoate degradation: 1, 4
- aldoxime degradation: 1, 1
- 4-methylphenol degradation to protocatechuate: 1, 2
- ARGDEGRAD-PWY2: 1, 1
- L-citrulline degradation: 1, 1
- PWY-8187: 1, 1
- UDP-beta-L-arabinose biosynthesis I (from UDP-alpha-D-xylose): 1, 1
- tetrahydrofolate salvage from 5,10-methenyltetrahydrofolate: 1, 1
- geranyl diphosphate biosynthesis: 1, 1
- L-tyrosine biosynthesis II: 1, 1
- L-phenylalanine biosynthesis II: 1, 1
- L-tyrosine biosynthesis III: 1, 1
- beta-(1,4)-mannan degradation: 1, 1
- beta-1,4-D-mannosyl-N-acetyl-D-glucosamine degradation: 1, 1
- thiamine diphosphate biosynthesis III (Staphylococcus): 1, 3
- ferulate degradation: 1, 2
- trans-cinnamoyl-CoA biosynthesis: 1, 1
- fucose degradation: 1, 1
- PWY-8440: 1, 1
- L-lysine degradation IV: 1, 2
- D-xylose degradation IV: 1, 1
- D-xylose degradation VI: 1, 1
- L-arabinose degradation V: 1, 1
- phenylethylamine degradation I: 1, 2
- phenylethylamine degradation II: 1, 2
- styrene degradation: 1, 2
- phenylethanol degradation: 1, 2
- TYR-DEG-4HPAC: 1, 2
- L-tryptophan biosynthesis: 1, 2
- catechol degradation to 2-hydroxypentadienoate II: 1, 2
- protocatechuate degradation III (para-cleavage pathway): 1, 2
- 4-amino-3-hydroxybenzoate degradation: 1, 2
- 2,3-dihydroxybenzoate degradation: 1, 2
- dTDP-D-forosamine biosynthesis: 1, 1
- dTDP-D-desosamine biosynthesis: 1, 1
- dTDP-3-acetamido-alpha-D-fucose biosynthesis: 1, 1
- dTDP-D-olivose, dTDP-D-oliose and dTDP-D-mycarose biosynthesis: 1, 1
- dTDP-L-olivose biosynthesis: 1, 1
- dTDP-L-mycarose biosynthesis: 1, 1
- dTDP-L-megosamine biosynthesis: 1, 1
- dTDP-4-O-demethyl-beta-L-noviose biosynthesis: 1, 1
- dTDP-D-beta-fucofuranose biosynthesis: 1, 1
- dTDP-N-acetylviosamine biosynthesis: 1, 1
- dTDP-3-acetamido-3,6-dideoxy-alpha-D-glucose biosynthesis: 1, 1
- dTDP-6-deoxy-alpha-D-allose biosynthesis: 1, 1
- dTDP-alpha-D-mycaminose biosynthesis: 1, 1
- dTDP-beta-L-4-epi-vancosamine biosynthesis: 1, 1
- dTDP-beta-L-digitoxose biosynthesis: 1, 1
- dTDP-D-ravidosamine and dTDP-4-acetyl-D-ravidosamine biosynthesis: 1, 1
- dTDP-L-daunosamine biosynthesis: 1, 1
- dTDP-sibirosamine biosynthesis: 1, 1
- naphthalene degradation (aerobic): 1, 2
- carbaryl degradation: 1, 2
- D-galactonate degradation: 1, 1
- L-cysteine biosynthesis VII (from S-sulfo-L-cysteine): 1, 1
- L-arginine degradation VIII (arginine oxidase pathway): 1, 2
- L-arginine degradation IX (arginine:pyruvate transaminase pathway): 1, 2
- 8-amino-7-oxononanoate biosynthesis III: 1, 1
- chorismate biosynthesis from 3-dehydroquinate: 1, 1
- pyruvate fermentation to butanol II (engineered): 1, 2
- L-arginine degradation II (AST pathway): 1, 1
- 2-methylcitrate cycle II: 1, 1
- 2-methylcitrate cycle I: 1, 1
- Kdo transfer to lipid IVA II: 1, 1
- Kdo transfer to lipid IVA (Vibrio cholerae serogroup O1 El Tor): 1, 1
- (5R)-carbapenem carboxylate biosynthesis: 1, 2
- cyclohexanol degradation: 1, 2
- nylon-6 oligomer degradation: 1, 2
- 4-aminobenzoate biosynthesis: 1, 1
- 4-aminobenzoate biosynthesis II: 1, 1
- benzoyl-CoA degradation III (anaerobic): 1, 1
- GDP-D-glycero-alpha-D-manno-heptose biosynthesis: 1, 1
- dibenzothiophene desulfurization: 1, 1
- fluoroacetate and fluorothreonine biosynthesis: 1, 2
- putrescine degradation II: 1, 2
- bryostatin biosynthesis: 1, 6
- pederin biosynthesis: 1, 6
- PWY-8438: 1, 6
- L-homocysteine biosynthesis: 1, 1
- PWY1ZNC-1: 1, 1
- assimilatory sulfate reduction II: 1, 1
- biotin biosynthesis from 8-amino-7-oxononanoate II: 1, 1
- biotin biosynthesis from 8-amino-7-oxononanoate III: 1, 1
- biotin biosynthesis from 8-amino-7-oxononanoate I: 1, 1
- photosynthesis light reactions: 1, 1
- NADPH to cytochrome c oxidase via plastocyanin: 1, 1
- nitrate reduction VIIIb (dissimilatory): 1, 1
- L-selenocysteine biosynthesis I (bacteria): 1, 1
- queuosine biosynthesis: 1, 1
- queuosine biosynthesis II (queuine salvage): 1, 1
- queuosine biosynthesis III (queuosine salvage): 1, 1
- lactate fermentation to acetate, CO2 and hydrogen (Desulfovibrionales): 1, 4
- cardiolipin biosynthesis I: 1, 1
- beta myrcene degradation: 1, 2
- D-galactarate degradation I: 1, 1
- D-glucarate degradation I: 1, 1
- glycolate and glyoxylate degradation I: 1, 1
- 2-deoxy-D-ribose degradation II: 1, 1
- 2-O-alpha-mannosyl-D-glycerate degradation: 1, 1
- creatinine degradation III: 1, 1
- malonate degradation I (biotin-independent): 1, 0
- octaprenyl diphosphate biosynthesis: 1, 1
- all-trans-decaprenyl diphosphate biosynthesis: 1, 1
- L-malate degradation I: 1, 1
- pyruvate to cytochrome bd oxidase electron transfer: 1, 2
- taurine biosynthesis II: 1, 1
- L-glutamate degradation V (via hydroxyglutarate): 1, 1
- phenazine-1-carboxylate biosynthesis: 1, 1
- validamycin biosynthesis: 1, 1
- L-rhamnose degradation III: 1, 1
- indolmycin biosynthesis: 1, 1
- 2-methylpropene degradation: 1, 1
- methyl tert-butyl ether degradation: 1, 1
- D-threitol degradation: 1, 1
- L-threitol degradation: 1, 1
- erythritol degradation II: 1, 1
- erythritol degradation I: 1, 1
- D-apionate degradation II (RLP decarboxylase): 1, 1
- D-apionate degradation I (xylose isomerase family decarboxylase): 1, 1
- L-glutamate degradation XI (reductive Stickland reaction): 1, 1
- diazepinomicin biosynthesis: 1, 1
- dimethylsulfoniopropanoate biosynthesis III (algae and phytoplankton): 1, 1
- cellulose biosynthesis: 1, 2
- dimethyl sulfoxide degradation: 1, 8
- phosphatidylinositol biosynthesis I (bacteria): 1, 1
- di-myo-inositol phosphate biosynthesis: 1, 1
- mycothiol biosynthesis: 1, 1
- 5,6-dimethylbenzimidazole biosynthesis II (anaerobic): 1, 1
- PWY-8095: 1, 1
- PWY-8096: 1, 1
- PWY-8097: 1, 1
- L-threonine degradation I: 1, 0
- PWY-8431: 1, 0
- D-serine degradation: 1, 0
- L-serine degradation: 1, 0
- L-tryptophan degradation II (via pyruvate): 1, 0
- pyruvate to cytochrome bo oxidase electron transfer: 1, 2
- D-lactate to cytochrome bo oxidase electron transfer: 1, 2

Biomass reaction Bacterial Gram-negative biomass reaction: 34.9229 H2O + 40.1655 ATP + 0.00338811 NAD + 0.00729445 Fe2+ + 0.00729445 fe3 + 0.00338811 NADP + 0.136423 UTP + 0.00338811 FAD + 0.145888 L-Methionine + 0.00338811 S-Adenosyl-L-methionine + 0.00338811 CoA + 0.249808 L-Glutamate + 0.249808 L-Glutamine + 0.487625 L-Alanine + 0.00338811 Heme + 0.203372 GTP + 0.228824 L-Aspartate + 0.581552 Glycine + 0.325749 L-Lysine + 0.228824 L-Asparagine + 0.00729445 Sulfate + 0.00338811 Riboflavin + 0.280784 L-Arginine + 0.126318 CTP + 0.204842 L-Serine + 0.00338811 TPP + 0.0539585 L-Tryptophan + 0.175865 L-Phenylalanine + 0.130899 L-Tyrosine + 0.240815 L-Threonine + 0.0869331 L-Cysteine + 0.00338811 Tetrahydrofolate + 0.00338811 10-Formyltetrahydrofolate + 0.427671 L-Leucine + 0.00338811 GSH + 0.0246833 dATP + 0.00338811 Putrescine + 0.0899308 L-Histidine + 0.401691 L-Valine + 0.0254861 dGTP + 0.0246833 TTP + 0.275788 L-Isoleucine + 0.0254861 dCTP + 0.013799 Bactoprenyl diphosphate + 0.00729445 Mn2+ + 0.00729445 Zn2+ + 0.00729445 Co2+ + 0.00338811 Spermidine + 0.209839 L-Proline + 0.00338811 ACP + 0.00729445 Ca2+ + 0.00729445 Cu2+ + 0.00729445 K+ + 0.00338811 Menaquinone 8 + 0.00338811 2-Demethylmenaquinone 8 + 0.0104044 phosphatidylethanolamine dioctadecanoyl + 0.0104044 Diisoheptadecanoylphosphatidylethanolamine + 0.0104044 Dianteisoheptadecanoylphosphatidylethanolamine + 0.00729445 Mg + 0.00729445 Cl- + 0.00338811 5-Methyltetrahydrofolate + 0.00338811 Pyridoxal phosphate + 0.00338811 Calomide + 0.00338811 Siroheme + 0.0104044 Phosphatidylglycerol dioctadecanoyl + 0.0104044 Stearoylcardiolipin (B. subtilis) + 0.0104044 Diisoheptadecanoylphosphatidylglycerol + 0.0104044 Isoheptadecanoylcardiolipin (B. subtilis) + 0.0104044 Dianteisoheptadecanoylphosphatidylglycerol + 0.0104044 Anteisoheptadecanoylcardiolipin (B. subtilis) + 0.013799 core oligosaccharide lipid A + 0.013799 Peptidoglycan polymer (n subunits) => 0.731928 PPi + 39.9927 Phosphate + 40 H+ + 40 ADP + 0.00338811 apo-ACP + 0.00338811 Dimethylbenzimidazole + 0.00338811 Cobinamide + 0.013799 Peptidoglycan polymer (n-1 subunits) + Biomass